D-galactarate degradation I in an organism or community that the file does not name
Subsystem of 0_base (AuReMe/MeneVal), a genome-scale metabolic model of an organism or community that the file does not name. It holds 4 reactions and 8 genes.
The model file names no subsystems; reactions are grouped by the subsystem or pathway that their identifiers have in BiGG, VMH, KEGG or MetaCyc, so a group may be only a fragment of its pathway.

- galactarate → 5-dehydro-4-deoxy-D-glucarate + H2O in the cytosol. D-galactarate dehydratase, encoded by (c3883) or (c3849).
- 5-dehydro-4-deoxy-D-glucarate ⇌ tartronate semialdehyde + pyruvate in the cytosol. 2-dehydro-3-deoxyglucarate aldolase, encoded by (c3881) or (c2787).
- H+ + NAD(P)H + tartronate semialdehyde → NAD(P)+ + D-glycerate in the cytosol. 2-hydroxy-3-oxopropionate reductase, encoded by (c0624) or (c3880).
- D-glycerate + ATP → 2-phospho-D-glycerate + H+ + ADP in the cytosol. Glycerate kinase 2, encoded by (c3879) or (c0628).

Genes: c3883, c3849, c3879, c0628, c3881, c2787, c0624, c3880